1896979.0 (lanl/friendlyNets): Glycerophospholipid metabolism
Organism: Clostridium sp. 27_14
3 reactions and 2 genes.
The model file names no subsystems; reactions are grouped by the subsystem or pathway that their identifiers have in BiGG, VMH, KEGG or MetaCyc, so a group may be only a fragment of its pathway.

1. sn-Glycerol-3-phosphate:NADP+ 2-oxidoreductase, EC 1.1.1.94
   NADP + Glycerol-3-phosphate <=> Glycerone-phosphate + NADPH + H+  (cytosol)
   Genes: OKZ76878.1

2. sn-Glycerol-3-phosphate:NAD+ 2-oxidoreductase, EC 1.1.1.8, 1.1.1.94
   NAD + Glycerol-3-phosphate <=> NADH + H+ + Glycerone-phosphate  (cytosol)
   Genes: OKZ76878.1

3. CTP:sn-glycerol-3-phosphate cytidylyltransferase, EC 2.7.7.39
   CTP + Glycerol-3-phosphate => CDPglycerol + PPi  (cytosol)
   Genes: OKZ77190.1